One subsystem of C_beijerinckii_13821 (DriesClose/Validation-PaRMMoSaHN), a genome-scale metabolic model of an organism or community that the file does not name: 28 reactions and 9 genes.

reaction | equation | compartment | EC | gene rule | PMID
Glycerol:NAD+ oxidoreductase | NAD + Glycerol <-> H+ + NADH + D-Glyceraldehyde | cytosol | 1.1.1.1 | EGBHEG_13255 or EGBHEG_14870 or EGBHEG_21390 or EGBHEG_23635 | -
Glycerol:NADP+ oxidoreductase | NADP + Glycerol <-> H+ + NADPH + D-Glyceraldehyde | cytosol | 1.1.1.2 | EGBHEG_00935 or EGBHEG_03285 or EGBHEG_13255 or EGBHEG_14870 | -
Xylitol:NADP+ oxidoreductase | NADP + Xylitol <-> H+ + NADPH + Xylose | cytosol | 1.1.1.21, 1.1.1.139 | EGBHEG_13255 or EGBHEG_14870 | -
L-Arabitol:NAD+ 1-oxidoreductase | NAD + L-Lyxitol <-> H+ + NADH + L-Arabinose | cytosol | 1.1.1.21, 1.1.1.139 | EGBHEG_13255 or EGBHEG_14870 | -
L-Arabitol:NADP+ 1-oxidoreductase | NADP + L-Lyxitol <-> H+ + NADPH + L-Arabinose | cytosol | 1.1.1.21, 1.1.1.139 | EGBHEG_13255 or EGBHEG_14870 | -
D-Glucitol:NADP+ 1-oxidoreductase | NADP + Sorbitol <-> H+ + D-Glucose + NADPH | cytosol | 1.1.1.21, 1.1.1.139 | EGBHEG_13255 or EGBHEG_14870 | -
L-arabinitol:NAD+ 4-oxidoreductase (L-xylulose-forming) | NAD + L-Lyxitol <-> H+ + NADH + L-Lyxulose | cytosol | 1.1.1.12 | EGBHEG_07830 or EGBHEG_14800 or EGBHEG_24950 | -
Xylitol:NADP+ 4-oxidoreductase (L-xylulose-forming) | NADP + Xylitol <-> H+ + NADPH + L-Lyxulose | cytosol | 1.1.1.10 | EGBHEG_24950 | -
Propane-1,2-diol:NAD+ 1-oxidoreductase | NADP + 1,2-Propanediol <-> H+ + NADPH + Lactaldehyde | cytosol | 1.1.1.21, 1.1.1.139 | EGBHEG_13255 or EGBHEG_14870 | -
Lactaldehyde:NAD+ 1-oxidoreductase | NAD + Lactaldehyde <-> H+ + NADH + 2-Oxopropanal | cytosol | 1.1.1.21, 1.1.1.139 | EGBHEG_13255 or EGBHEG_14870 | -
(R)-Lactaldehyde:NAD+ oxidoreductase | NAD + D-Lactaldehyde <-> H+ + NADH + 2-Oxopropanal | cytosol | 1.1.1.78 | EGBHEG_13255 or EGBHEG_14870 | -
Lactaldehyde:NAD+ 1-oxidoreductase | NAD + L-Lactaldehyde <-> H+ + NADH + 2-Oxopropanal | cytosol | 1.1.1.21, 1.1.1.139 | EGBHEG_13255 or EGBHEG_14870 | -
Alditol:NAD+ 1-oxidoreductase | NAD + Alditol <-> H+ + NADH + Aldose | cytosol | 1.1.1.21, 1.1.1.139 | EGBHEG_13255 or EGBHEG_14870 | -
Alditol:NADP+ 1-oxidoreductase | NADP + Alditol <-> H+ + NADPH + Aldose | cytosol | 1.1.1.21, 1.1.1.139 | EGBHEG_13255 or EGBHEG_14870 | -
galactitol:NAD+ 1-oxidoreductase | H+ + NADH + Galactose <-> NAD + Dulcose | cytosol | 1.1.1.21, 1.1.1.139 | EGBHEG_13255 or EGBHEG_14870 | -
galactitol:NADP+ 1-oxidoreductase | H+ + NADPH + Galactose <-> NADP + Dulcose | cytosol | 1.1.1.21, 1.1.1.139 | EGBHEG_13255 or EGBHEG_14870 | -
galactitol:NAD+ 1-oxidoreductase | H+ + NADH + beta D-Galactose <-> NAD + Dulcose | cytosol | 1.1.1.21, 1.1.1.139 | EGBHEG_13255 or EGBHEG_14870 | -
galactitol:NAD+ 1-oxidoreductase | H+ + NADH + alpha-D-Galactose <-> NAD + Dulcose | cytosol | 1.1.1.21, 1.1.1.139 | EGBHEG_13255 or EGBHEG_14870 | -
galactitol:NADP+ 1-oxidoreductase | H+ + NADPH + beta D-Galactose <-> NADP + Dulcose | cytosol | 1.1.1.21, 1.1.1.139 | EGBHEG_13255 or EGBHEG_14870 | -
galactitol:NADP+ 1-oxidoreductase | H+ + NADPH + alpha-D-Galactose <-> NADP + Dulcose | cytosol | 1.1.1.21, 1.1.1.139 | EGBHEG_13255 or EGBHEG_14870 | -
xylitol:NADP+ oxidoreductase | NADP + Xylitol <-> H+ + NADPH + alpha-D-Xylose | cytosol | 1.1.1.21, 1.1.1.139 | EGBHEG_13255 or EGBHEG_14870 | -
xylitol:NADP+ oxidoreductase | NADP + Xylitol <-> H+ + NADPH + beta-D-Xylose | cytosol | 1.1.1.21, 1.1.1.139 | EGBHEG_13255 or EGBHEG_14870 | -
L-Arabitol:NAD+ 1-oxidoreductase | NAD + L-Lyxitol <-> H+ + NADH + beta-L-Arabinose | cytosol | 1.1.1.21, 1.1.1.139 | EGBHEG_13255 or EGBHEG_14870 | -
L-Arabitol:NADP+ 1-oxidoreductase | NADP + L-Lyxitol <-> H+ + NADPH + beta-L-Arabinose | cytosol | 1.1.1.21, 1.1.1.139 | EGBHEG_13255 or EGBHEG_14870 | -
L-Arabitol:NAD+ 1-oxidoreductase | NAD + L-Lyxitol <-> H+ + NADH + alpha-L-Arabinose | cytosol | 1.1.1.21, 1.1.1.139 | EGBHEG_13255 or EGBHEG_14870 | -
L-Arabitol:NADP+ 1-oxidoreductase | NADP + L-Lyxitol <-> H+ + NADPH + alpha-L-Arabinose | cytosol | 1.1.1.21, 1.1.1.139 | EGBHEG_13255 or EGBHEG_14870 | -
Propane-1,2-diol:NAD+ 1-oxidoreductase | NADP + (2S)-propane-1,2-diol <-> H+ + NADPH + L-Lactaldehyde | cytosol | 1.1.1.21, 1.1.1.139 | EGBHEG_13255 or EGBHEG_14870 | -
Propane-1,2-diol:NAD+ 1-oxidoreductase | NADP + (R)-1,2-Propanediol <-> H+ + NADPH + D-Lactaldehyde | cytosol | 1.1.1.21, 1.1.1.139 | EGBHEG_13255 or EGBHEG_14870 | -

Subsystem: L-arabinose degradation II